filtered-Reactions.tbl (DriesClose/Validation-PaRMMoSaHN): testosterone and androsterone degradation to androstendione
Organism: an organism or community that the file does not name
9 reactions and 5 genes.

- NADP + Testosterone ⇌ H+ + NADPH + Androstenedione in the cytosol. Testosterone:NADP+ 17-oxidoreductase (EC 1.1.1.64), encoded by EABAIN_01540 or EABAIN_01890 or EABAIN_06590 or EABAIN_10490.
- NAD + Estradiol ⇌ H+ + NADH + Estrone in the cytosol. Estradiol-17beta:NAD+ 17-oxidoreductase (EC 1.1.1.62), encoded by EABAIN_00310.
- NADP + Estradiol ⇌ H+ + NADPH + Estrone in the cytosol. Estradiol-17beta:NADP+ 17-oxidoreductase (EC 1.1.1.62), encoded by EABAIN_00310.
- NAD + Androsterone ⇌ H+ + NADH + Androstanedione in the cytosol. Androsterone:NAD+ oxidoreductase (EC 1.1.1.213), encoded by EABAIN_01540.
- NADP + Androsterone ⇌ H+ + NADPH + Androstanedione in the cytosol. Androsterone:NADP+ oxidoreductase (EC 1.1.1.213), encoded by EABAIN_01540.
- NAD + 5beta-Cholestane-3alpha,7alpha-diol ⇌ H+ + NADH + 7alpha-Hydroxy-5beta-cholestan-3-one in the cytosol. 3alpha,7alpha-Dihydroxy-5beta-cholestane:NAD+ oxidoreductase (B-specific) (EC 1.1.1.213), encoded by EABAIN_01540.
- NADP + 5beta-Cholestane-3alpha,7alpha-diol ⇌ H+ + NADPH + 7alpha-Hydroxy-5beta-cholestan-3-one in the cytosol. 3alpha,7alpha-Dihydroxy-5beta-cholestane:NADP+ oxidoreductase (B-specific) (EC 1.1.1.213), encoded by EABAIN_01540.
- NAD + 3alpha,7alpha,12alpha-Trihydroxycoprostane ⇌ H+ + NADH + 7alpha,12alpha-Dihydroxy-5beta-cholestan-3-one in the cytosol. 3alpha,7alpha,12alpha-Trihydroxy-5beta-cholestane:NAD+ oxidoreductase (B-specific) (EC 1.1.1.213), encoded by EABAIN_01540.
- NADP + 3alpha,7alpha,12alpha-Trihydroxycoprostane ⇌ H+ + NADPH + 7alpha,12alpha-Dihydroxy-5beta-cholestan-3-one in the cytosol. 3alpha,7alpha,12alpha-Trihydroxy-5beta-cholestane:NADP+ oxidoreductase (B-specific) (EC 1.1.1.213), encoded by EABAIN_01540.